Glycerophospholipid metabolism in Clostridium botulinum A2 str Kyoto (part 1 of 2)
Subsystem of AGORA2 Clostridium botulinum A2 str Kyoto, a genome-scale metabolic model of Clostridium botulinum A2 str Kyoto, version 2.01. It holds 201 reactions and 61 genes.

reaction | equation | compartment | EC | gene rule | PMID
1,3-propanediol dehydrogenase, reversible | 3-Hydroxypropanal + proton + Nicotinamide adenine dinucleotide - reduced <-> Propane-1,3-diol + Nicotinamide adenine dinucleotide | cytosol | 1.1.1.202 | CLM_RS07580 or CLM_RS07580 | -
anteisoheptadecanoyl-UDP-glucosyltransferase (monoglucosyl) | 1,2-Dianteisoheptadecanoyl-sn-glycerol + UDPglucose <-> proton + Monoglucosyl-1,2 dianteisoheptadecanoylglycerol + UDP | cytosol | - | CLM_RS00765 | -
anteisoheptadecanoyl-UDP-glucosyltransferase (diglucosyl) | Monoglucosyl-1,2 dianteisoheptadecanoylglycerol + UDPglucose <-> Diglucosyl-1,2 dianteisoheptadecanoylglycerol + proton + UDP | cytosol | - | CLM_RS00765 | -
14-methyl-hexa-decanoyl-ACP[acyl-carrier-protein] transferase | 14-methyl-hexa-decanoyl-ACP + Coenzyme A <-> acyl carrier protein + fa12coa,Anteiso-C17:0 CoA Anteisoheptadecanoyl-CoA | cytosol | 2.3.1.180 | CLM_RS19425 or WP_003359329.1 | -
2-methylbutanoyl-CoA[acyl-carrier-protein] transferase | 2-methylbutanoyl-CoA(4-) + acyl carrier protein <-> 2-methylbutanoyl-ACP,2-methylbutyryl-ACP + Coenzyme A | cytosol | 2.3.1.180 | WP_003359329.1 or CLM_RS19425 | -
12-methyl-tetra-decanoyl-ACP[acyl-carrier-protein] transferase | 12-methyl-tetra-decanoyl-ACP + Coenzyme A <-> acyl carrier protein + fa4coa,Anteiso-C15:0 CoA Anteisopentadecanoyl-CoA | cytosol | 2.3.1.180 | CLM_RS19425 or WP_003359329.1 | -
2-methylpropionyl-CoA[acyl-carrier-protein] transferase | acyl carrier protein + isobutyryl-CoA(4-) <-> 2-methylpropionyl-ACP,isobutyryl-ACP + Coenzyme A | cytosol | 2.3.1.180 | WP_003359329.1 or CLM_RS19425 | -
14-methyl-pentadecanoyl-ACP[acyl-carrier-protein] transferase | 14-methyl-pentadecanoyl-ACP + Coenzyme A <-> acyl carrier protein + fa6coa,Iso-C16:0 CoA Isohexadecanoyl-CoA | cytosol | 2.3.1.180 | WP_003359329.1 or CLM_RS19425 | -
15-methyl-hexa-decanoyl-ACP[acyl-carrier-protein] transferase | 15-methyl-hexa-decanoyl-ACP + Coenzyme A <-> acyl carrier protein + fa11coa, Iso-C17:0 CoA Isoheptadecanoyl-CoA | cytosol | 2.3.1.180 | CLM_RS19425 or WP_003359329.1 | -
13-methyl-tetra-decanoyl-ACP[acyl-carrier-protein] transferase | 13-methyl-tetra-decanoyl-ACP + Coenzyme A <-> acyl carrier protein + fa3coa,Iso-C15:0 CoA Isopentadecanoyl-CoA | cytosol | 2.3.1.180 | CLM_RS19425 or WP_003359329.1 | -
12-methyl-tridecanoyl-ACP[acyl-carrier-protein] transferase | 12-methyl-tridecanoyl-ACP + Coenzyme A <-> acyl carrier protein + fa1coa,Iso-C14:0 CoA Isotetradecanoyl-CoA | cytosol | 2.3.1.180 | CLM_RS19425 or WP_003359329.1 | -
3-methylbutanoyl-CoA[acyl-carrier-protein] transferase | acyl carrier protein + Isovaleryl-CoA <-> 3-methylbutanoyl-ACP,isovaleryl-ACP + Coenzyme A | cytosol | 2.3.1.180 | CLM_RS19425 or WP_003359329.1 | -
hexadecanoyl-ACP[acyl-carrier-protein] transferase | Coenzyme A + Palmitoyl-ACP (n-C16:0ACP) <-> acyl carrier protein + Palmitoyl-CoA (n-C16:0CoA) | cytosol | 2.3.1.180 | CLM_RS19425 or WP_003359329.1 | -
stearyl-ACP[acyl-carrier-protein] transferase | Coenzyme A + Octadecanoyl-ACP (n-C18:0ACP) <-> acyl carrier protein + Stearoyl-CoA (n-C18:0CoA) | cytosol | 2.3.1.180 | WP_003359329.1 or CLM_RS19425 | -
tetradecanoyl-ACP[acyl-carrier-protein] transferase | Coenzyme A + Myristoyl-ACP (n-C14:0ACP) <-> acyl carrier protein + Tetradecanoyl-CoA (n-C14:0CoA) | cytosol | 2.3.1.180 | CLM_RS19425 or WP_003359329.1 | -
myristoyl-1-acylglycerol-3-phosphate O-acyltransferase | 1-tetradecanoyl-sn-glycerol 3-phosphate + Tetradecanoyl-CoA (n-C14:0CoA) -> Coenzyme A + 1,2-ditetradecanoyl-sn-glycerol 3-phosphate | cytosol | 2.3.1.51 | CLM_RS01200 or WP_012703864.1 or WP_011987275.1 or CLM_RS02325 | -
CDP-diacylglycerol synthetase (n-C14:0) | CTP + proton + 1,2-ditetradecanoyl-sn-glycerol 3-phosphate -> CDP-1,2-ditetradecanoylglycerol + Diphosphate | cytosol | 2.7.7.41 | WP_012705164.1 or CLM_RS12800 | -
Phosphatidylglycerol synthase (n-C14:0) | CDP-1,2-ditetradecanoylglycerol + Glycerol 3-phosphate -> CMP + proton + Phosphatidylglycerophosphate (ditetradecanoyl, n-C14:0) | cytosol | 2.7.8.5 | CLM_RS05505 or CLM_RS12675 or WP_003362543.1 | -
phosphatidylglycerol phosphate phosphatase (n-C14:0) | Water + Phosphatidylglycerophosphate (ditetradecanoyl, n-C14:0) -> Phosphatidylglycerol (ditetradecanoyl, n-C14:0) + hydrogenphosphate | cytosol | 3.1.3.27 | CLM_RS01960 | -
myristoyl-cardiolipin synthase | 2 Phosphatidylglycerol (ditetradecanoyl, n-C14:0) <-> cardiolipin (tetratetradecanoyl, n-C14:0) + Glycerol | cytosol | 2.7.8.- | CLM_RS14325 | -
palmitoyl-cardiolipin synthase | 2 Phosphatidylglycerol (dihexadecanoyl, n-C16:0) <-> cardiolipin (tetrahexadecanoyl, n-C16:0) + Glycerol | cytosol | 2.7.8.- | CLM_RS14325 | -
stearoyl-cardiolipin synthase | 2 Phosphatidylglycerol (dioctadecanoyl, n-C18:0) <-> cardiolipin (tetraoctadecanoyl, n-C18:0) + Glycerol | cytosol | 2.7.8.- | CLM_RS14325 | -
anteisopentadecanoyl-cardiolipin synthase | 2 Phosphatidylglycerol (12-methyl-tetradecanoyl, anteiso-C15) <-> cardiolipin (12-methyl-tetradecanoyl, anteiso-C15) + Glycerol | cytosol | 2.7.8.- | CLM_RS14325 | -
anteisoheptadecanoyl-cardiolipin synthase | 2 Phosphatidylglycerol (14-methyl-hexadecanoyl, anteiso-C17) <-> cardiolipin (14-methyl-hexadecanoyl, anteiso-C17) + Glycerol | cytosol | 2.7.8.- | CLM_RS14325 | -
isotetradecanoyl-cardiolipin synthase | 2 Phosphatidylglycerol (12-methyltridecanoyl, iso-C14) <-> cardiolipin (12-methyl-tridecanoyl, iso-C14) + Glycerol | cytosol | 2.7.8.- | CLM_RS14325 | -
isopentadecanoyl-cardiolipin synthase | 2 Phosphatidylglycerol (13-methyltetradecanoyl, iso-C15) <-> cardiolipin (13-methyl-tetradecanoyl, iso-C15) + Glycerol | cytosol | 2.7.8.- | CLM_RS14325 | -
isohexadecanoyl-cardiolipin synthase | 2 Phosphatidylglycerol (14-methylpentadecanoyl, iso-C16) <-> cardiolipin (14-methyl-pentadecanoyl, iso-C16) + Glycerol | cytosol | 2.7.8.- | CLM_RS14325 | -
isoheptadecanoyl-cardiolipin synthase | 2 Phosphatidylglycerol (15-methyl-hexadecanoyl, iso-C17) <-> cardiolipin (15-methyl-hexadecanoyl, iso-C17) + Glycerol | cytosol | 2.7.8.- | CLM_RS14325 | -
Glycerol dehydrogenase | Glycerol + Nicotinamide adenine dinucleotide -> glycerone + proton + Nicotinamide adenine dinucleotide - reduced | cytosol | 1.1.1.6 | (CLM_RS05290 or WP_012704996.1 or CLM_RS10500 or WP_003356404.1) or (CLM_RS05290 or WP_012704996.1 or CLM_RS10500 or WP_003356404.1) | -
dihydroxyacetone kinase | ATP + glycerone -> ADP + Dihydroxyacetone phosphate + proton | cytosol | 2.7.1.29 | CLM_RS05285 or CLM_RS14015 | -
Alkaline Phosphatase | Dihydroxyacetone phosphate + Water -> glycerone + hydrogenphosphate | cytosol | 3.1.3.1 | WP_012705691.1 or WP_011986153.1 | -
Glycerol-3-Phosphate Dehydrogenase (NAD) | Glycerol 3-phosphate + Nicotinamide adenine dinucleotide <-> Dihydroxyacetone phosphate + proton + Nicotinamide adenine dinucleotide - reduced | cytosol | 1.1.1.94 | CLM_RS13295 or CLM_RS13295 | -
Acyl-CoA:glycerone-phosphate O-acyltransferase | Acyl coenzyme A + Dihydroxyacetone phosphate <-> 1-acylglycerone 3-phosphate(2-) + Coenzyme A + proton | cytosol | - | CLM_RS09875 or WP_012705410.1 | -
Glycerol Kinase | ATP + Glycerol -> ADP + Glycerol 3-phosphate + proton | cytosol | 2.7.1.30 | WP_003359217.1 or CLM_RS14875 | -
glycerol-3-phosphate acyltransferase (C12:0) | Dodecanoyl-ACP (n-C12:0ACP) + Glycerol 3-phosphate -> 1-acyl-sn-glycerol 3-phosphate(2-) + acyl carrier protein | cytosol | 2.3.1.15 | unknown gene and CLM_RS12940 | -
1-tetradecanoyl-sn-glycerol 3-phosphate O-acyltransferase (n-C12:0) | 1-acyl-sn-glycerol 3-phosphate(2-) + Dodecanoyl-ACP (n-C12:0ACP) -> acyl carrier protein + 1,2-didodecanoyl-sn-glycerol 3-phosphate | cytosol | 2.3.1.51 | WP_011987275.1 or CLM_RS02325 or CLM_RS01200 or WP_012703864.1 | -
CDP-diacylglycerol synthetase (n-C12:0) | CTP + proton + 1,2-didodecanoyl-sn-glycerol 3-phosphate -> CDP-1,2-didodecanoylglycerol + Diphosphate | cytosol | 2.7.7.41 | WP_012705164.1 or CLM_RS12800 | -
Phosphatidylglycerol synthase (n-C12:0) | CDP-1,2-didodecanoylglycerol + Glycerol 3-phosphate -> CMP + proton + Phosphatidylglycerophosphate (didodecanoyl, n-C12:0) | cytosol | 2.7.8.5 | WP_003362543.1 or CLM_RS12675 or CLM_RS05505 | -
phosphatidylglycerol phosphate phosphatase (n-C14:0) | Water + Phosphatidylglycerophosphate (didodecanoyl, n-C12:0) -> Phosphatidylglycerol (didodecanoyl, n-C12:0) + hydrogenphosphate | cytosol | 3.1.3.27 | CLM_RS01960 | -
Phosphatidylserine syntase (n-C12:0) | CDP-1,2-didodecanoylglycerol + L-serine -> CMP + proton + phosphatidylserine (didodecanoyl, n-C12:0) | cytosol | 2.7.8.8 | WP_003356316.1 or CLM_RS01150 | -
Phosphatidylserine decarboxylase (n-C12:0) | proton + phosphatidylserine (didodecanoyl, n-C12:0) -> Carbon dioxide + phosphatidylethanolamine (didodecanoyl, n-C12:0) | cytosol | 4.1.1.65 | CLM_RS00130 | -
Lysophospholipase L1 (2-acylglycerophosphotidate, n-C12:0) | 1-acyl-sn-glycerol 3-phosphate(2-) + Water -> laurate + Glycerol 3-phosphate + proton | cytosol | 3.1.1.5 | CLM_RS02810 | -
glycerol-3-phosphate acyltransferase (C14:0) | Glycerol 3-phosphate + Myristoyl-ACP (n-C14:0ACP) -> 1-tetradecanoyl-sn-glycerol 3-phosphate + acyl carrier protein | cytosol | 2.3.1.15 | unknown gene and CLM_RS12940 | -
1-tetradecanoyl-sn-glycerol 3-phosphate O-acyltransferase (n-C14:0) | 1-tetradecanoyl-sn-glycerol 3-phosphate + Myristoyl-ACP (n-C14:0ACP) -> acyl carrier protein + 1,2-ditetradecanoyl-sn-glycerol 3-phosphate | cytosol | 2.3.1.51 | WP_011987275.1 or CLM_RS02325 or CLM_RS01200 or WP_012703864.1 | -
Lysophospholipase L1 (2-acylglycerophosphotidate, n-C14:0) | 1-tetradecanoyl-sn-glycerol 3-phosphate + Water -> Glycerol 3-phosphate + proton + tetradecanoate (n-C14:0) | cytosol | 3.1.1.5 | CLM_RS02810 | -
glycerol-3-phosphate acyltransferase (C14:1) | Glycerol 3-phosphate + cis-tetradec-7-enoyl-[acyl-carrier protein] (n-C14:1) -> 1-tetradec-7-enoyl-sn-glycerol 3-phosphate + acyl carrier protein | cytosol | 2.3.1.15 | unknown gene and CLM_RS12940 | -
1-tetradec-7-enoyl-sn-glycerol 3-phosphate O-acyltransferase (n-C14:1) | 1-tetradec-7-enoyl-sn-glycerol 3-phosphate + cis-tetradec-7-enoyl-[acyl-carrier protein] (n-C14:1) -> acyl carrier protein + 1,2-ditetradec-7-enoyl-sn-glycerol 3-phosphate | cytosol | 2.3.1.51 | CLM_RS01200 or WP_012703864.1 or CLM_RS02325 or WP_011987275.1 | -
CDP-diacylglycerol synthetase (n-C14:1) | CTP + proton + 1,2-ditetradec-7-enoyl-sn-glycerol 3-phosphate -> CDP-1,2-ditetradec-7-enoylglycerol + Diphosphate | cytosol | 2.7.7.41 | CLM_RS12800 or WP_012705164.1 | -
Phosphatidylglycerol synthase (n-C14:1) | CDP-1,2-ditetradec-7-enoylglycerol + Glycerol 3-phosphate -> CMP + proton + Phosphatidylglycerophosphate (ditetradec-7-enoyl, n-C14:1) | cytosol | 2.7.8.5 | WP_003362543.1 or CLM_RS05505 or CLM_RS12675 | -
phosphatidylglycerol phosphate phosphatase (n-C14:1) | Water + Phosphatidylglycerophosphate (ditetradec-7-enoyl, n-C14:1) -> Phosphatidylglycerol (ditetradec-7-enoyl, n-C14:1) + hydrogenphosphate | cytosol | 3.1.3.27 | CLM_RS01960 | -
Phosphatidylserine syntase (n-C14:1) | CDP-1,2-ditetradec-7-enoylglycerol + L-serine -> CMP + proton + phosphatidylserine (ditetradec-7-enoyl, n-C14:1) | cytosol | 2.7.8.8 | WP_003356316.1 or CLM_RS01150 | -
Phosphatidylserine decarboxylase (n-C14:1) | proton + phosphatidylserine (ditetradec-7-enoyl, n-C14:1) -> Carbon dioxide + phosphatidylethanolamine (ditetradec-7-enoyl, n-C14:1) | cytosol | 4.1.1.65 | CLM_RS00130 | -
Lysophospholipase L1 (2-acylglycerophosphotidate, n-C14:1) | 1-tetradec-7-enoyl-sn-glycerol 3-phosphate + Water -> Glycerol 3-phosphate + proton + tetradecenoate (n-C14:1) | cytosol | 3.1.1.5 | CLM_RS02810 | -
glycerol-3-phosphate acyltransferase (C16:0) | Glycerol 3-phosphate + Palmitoyl-ACP (n-C16:0ACP) -> 1-hexadecanoyl-sn-glycerol 3-phosphate + acyl carrier protein | cytosol | 2.3.1.15 | unknown gene and CLM_RS12940 | -
palmitoyl-1-acylglycerol-3-phosphate O-acyltransferase | 1-hexadecanoyl-sn-glycerol 3-phosphate + Palmitoyl-CoA (n-C16:0CoA) -> Coenzyme A + 1,2-dihexadecanoyl-sn-glycerol 3-phosphate | cytosol | 2.3.1.51 | CLM_RS01200 or WP_012703864.1 or CLM_RS02325 or WP_011987275.1 | -
CDP-diacylglycerol synthetase (n-C16:0) | CTP + proton + 1,2-dihexadecanoyl-sn-glycerol 3-phosphate -> CDP-1,2-dihexadecanoylglycerol + Diphosphate | cytosol | 2.7.7.41 | WP_012705164.1 or CLM_RS12800 | -
Phosphatidylglycerol synthase (n-C16:0) | CDP-1,2-dihexadecanoylglycerol + Glycerol 3-phosphate -> CMP + proton + Phosphatidylglycerophosphate (dihexadecanoyl, n-C16:0) | cytosol | 2.7.8.5 | CLM_RS12675 or CLM_RS05505 or WP_003362543.1 | -
phosphatidylglycerol phosphate phosphatase (n-C16:0) | Water + Phosphatidylglycerophosphate (dihexadecanoyl, n-C16:0) -> Phosphatidylglycerol (dihexadecanoyl, n-C16:0) + hydrogenphosphate | cytosol | 3.1.3.27 | CLM_RS01960 | -
Phosphatidylserine syntase (n-C16:0) | CDP-1,2-dihexadecanoylglycerol + L-serine -> CMP + proton + phosphatidylserine (dihexadecanoyl, n-C16:0) | cytosol | 2.7.8.8 | CLM_RS01150 or WP_003356316.1 | -
Phosphatidylserine decarboxylase (n-C16:0) | proton + phosphatidylserine (dihexadecanoyl, n-C16:0) -> Carbon dioxide + phosphatidylethanolamine (dihexadecanoyl, n-C16:0) | cytosol | 4.1.1.65 | CLM_RS00130 | -
1-hexadecanoyl-sn-glycerol 3-phosphate O-acyltransferase (n-C16:0) | 1-hexadecanoyl-sn-glycerol 3-phosphate + Palmitoyl-ACP (n-C16:0ACP) -> acyl carrier protein + 1,2-dihexadecanoyl-sn-glycerol 3-phosphate | cytosol | 2.3.1.51 | WP_012703864.1 or CLM_RS01200 or WP_011987275.1 or CLM_RS02325 | -
Lysophospholipase L1 (2-acylglycerophosphotidate, n-C16:0) | 1-hexadecanoyl-sn-glycerol 3-phosphate + Water -> Glycerol 3-phosphate + proton + Hexadecanoate (n-C16:0) | cytosol | 3.1.1.5 | CLM_RS02810 | -
glycerol-3-phosphate acyltransferase (C16:1) | Glycerol 3-phosphate + cis-hexadec-9-enoyl-[acyl-carrier protein] (n-C16:1) -> 1-hexadec-9-enoyl-sn-glycerol 3-phosphate + acyl carrier protein | cytosol | 2.3.1.15 | CLM_RS12940 and unknown gene | -
1-hexadec-7-enoyl-sn-glycerol 3-phosphate O-acyltransferase (n-C16:1) | 1-hexadec-9-enoyl-sn-glycerol 3-phosphate + cis-hexadec-9-enoyl-[acyl-carrier protein] (n-C16:1) -> acyl carrier protein + 1,2-dihexadec-9-enoyl-sn-glycerol 3-phosphate | cytosol | 2.3.1.51 | CLM_RS02325 or WP_011987275.1 or CLM_RS01200 or WP_012703864.1 | -
CDP-diacylglycerol synthetase (n-C16:1) | CTP + proton + 1,2-dihexadec-9-enoyl-sn-glycerol 3-phosphate -> CDP-1,2-dihexadec-9-enoylglycerol + Diphosphate | cytosol | 2.7.7.41 | WP_012705164.1 or CLM_RS12800 | -
Phosphatidylglycerol synthase (n-C16:1) | CDP-1,2-dihexadec-9-enoylglycerol + Glycerol 3-phosphate -> CMP + proton + Phosphatidylglycerophosphate (dihexadec-9-enoyl, n-C16:1) | cytosol | 2.7.8.5 | WP_003362543.1 or CLM_RS12675 or CLM_RS05505 | -
phosphatidylglycerol phosphate phosphatase (n-C16:1) | Water + Phosphatidylglycerophosphate (dihexadec-9-enoyl, n-C16:1) -> Phosphatidylglycerol (dihexadec-9-enoyl, n-C16:1) + hydrogenphosphate | cytosol | 3.1.3.27 | CLM_RS01960 | -
Phosphatidylserine syntase (n-C16:1) | CDP-1,2-dihexadec-9-enoylglycerol + L-serine -> CMP + proton + phosphatidylserine (dihexadec-9-enoyl, n-C16:1) | cytosol | 2.7.8.8 | WP_003356316.1 or CLM_RS01150 | -
Phosphatidylserine decarboxylase (n-C16:1) | proton + phosphatidylserine (dihexadec-9-enoyl, n-C16:1) -> Carbon dioxide + phosphatidylethanolamine (dihexadec-9enoyl, n-C16:1) | cytosol | 4.1.1.65 | CLM_RS00130 | -
Lysophospholipase L1 (2-acylglycerophosphotidate, n-C16:1) | 1-hexadec-9-enoyl-sn-glycerol 3-phosphate + Water -> Glycerol 3-phosphate + proton + Hexadecenoate (n-C16:1) | cytosol | 3.1.1.5 | CLM_RS02810 | -
glycerol-3-phosphate acyltransferase (C18:0) | Glycerol 3-phosphate + Octadecanoyl-ACP (n-C18:0ACP) -> 1-octadecanoyl-sn-glycerol 3-phosphate + acyl carrier protein | cytosol | 2.3.1.15 | CLM_RS12940 and unknown gene | -
stearoyl-1-acylglycerol-3-phosphate O-acyltransferase | 1-octadecanoyl-sn-glycerol 3-phosphate + Stearoyl-CoA (n-C18:0CoA) -> Coenzyme A + 1,2-dioctadecanoyl-sn-glycerol 3-phosphate | cytosol | 2.3.1.51 | CLM_RS02325 or WP_011987275.1 or CLM_RS01200 or WP_012703864.1 | -
CDP-diacylglycerol synthetase (n-C18:0) | CTP + proton + 1,2-dioctadecanoyl-sn-glycerol 3-phosphate -> CDP-1,2-dioctadecanoylglycerol + Diphosphate | cytosol | 2.7.7.41 | WP_012705164.1 or CLM_RS12800 | -
Phosphatidylglycerol synthase (n-C18:0) | CDP-1,2-dioctadecanoylglycerol + Glycerol 3-phosphate -> CMP + proton + Phosphatidylglycerophosphate (dioctadecanoyl, n-C18:0) | cytosol | 2.7.8.5 | WP_003362543.1 or CLM_RS12675 or CLM_RS05505 | -
phosphatidylglycerol phosphate phosphatase (n-C18:0) | Water + Phosphatidylglycerophosphate (dioctadecanoyl, n-C18:0) -> Phosphatidylglycerol (dioctadecanoyl, n-C18:0) + hydrogenphosphate | cytosol | 3.1.3.27 | CLM_RS01960 | -
Phosphatidylserine syntase (n-C18:0) | CDP-1,2-dioctadecanoylglycerol + L-serine -> CMP + proton + phosphatidylserine (dioctadecanoyl, n-C18:0) | cytosol | 2.7.8.8 | CLM_RS01150 or WP_003356316.1 | -
Phosphatidylserine decarboxylase (n-C18:0) | proton + phosphatidylserine (dioctadecanoyl, n-C18:0) -> Carbon dioxide + phosphatidylethanolamine (dioctadecanoyl, n-C18:0) | cytosol | 4.1.1.65 | CLM_RS00130 | -
1-octadecanoyl-sn-glycerol 3-phosphate O-acyltransferase (n-C18:0) | 1-octadecanoyl-sn-glycerol 3-phosphate + Octadecanoyl-ACP (n-C18:0ACP) -> acyl carrier protein + 1,2-dioctadecanoyl-sn-glycerol 3-phosphate | cytosol | 2.3.1.51 | CLM_RS01200 or WP_012703864.1 or CLM_RS02325 or WP_011987275.1 | -
Lysophospholipase L1 (2-acylglycerophosphotidate, n-C18:0) | 1-octadecanoyl-sn-glycerol 3-phosphate + Water -> Glycerol 3-phosphate + proton + octadecanoate (n-C18:0) | cytosol | 3.1.1.5 | CLM_RS02810 | -
glycerol-3-phosphate acyltransferase (C18:1) | Glycerol 3-phosphate + cis-octadec-11-enoyl-[acyl-carrier protein] (n-C18:1) -> 1-octadec-11-enoyl-sn-glycerol 3-phosphate + acyl carrier protein | cytosol | 2.3.1.15 | unknown gene and CLM_RS12940 | -
1-octadec-7-enoyl-sn-glycerol 3-phosphate O-acyltransferase (n-C18:1) | 1-octadec-11-enoyl-sn-glycerol 3-phosphate + cis-octadec-11-enoyl-[acyl-carrier protein] (n-C18:1) -> acyl carrier protein + 1,2-dioctadec-11-enoyl-sn-glycerol 3-phosphate | cytosol | 2.3.1.51 | WP_012703864.1 or CLM_RS01200 or CLM_RS02325 or WP_011987275.1 | -
CDP-diacylglycerol synthetase (n-C18:1) | CTP + proton + 1,2-dioctadec-11-enoyl-sn-glycerol 3-phosphate -> CDP-1,2-dioctadec-11-enoylglycerol + Diphosphate | cytosol | 2.7.7.41 | WP_012705164.1 or CLM_RS12800 | -
Phosphatidylglycerol synthase (n-C18:1) | CDP-1,2-dioctadec-11-enoylglycerol + Glycerol 3-phosphate -> CMP + proton + Phosphatidylglycerophosphate (dioctadec-11-enoyl, n-C18:1) | cytosol | 2.7.8.5 | CLM_RS12675 or CLM_RS05505 or WP_003362543.1 | -
phosphatidylglycerol phosphate phosphatase (n-C18:1) | Water + Phosphatidylglycerophosphate (dioctadec-11-enoyl, n-C18:1) -> Phosphatidylglycerol (dioctadec-11-enoyl, n-C18:1) + hydrogenphosphate | cytosol | 3.1.3.27 | CLM_RS01960 | -
Phosphatidylserine syntase (n-C18:1) | CDP-1,2-dioctadec-11-enoylglycerol + L-serine -> CMP + proton + phosphatidylserine (dioctadec-11-enoyl, n-C18:1) | cytosol | 2.7.8.8 | WP_003356316.1 or CLM_RS01150 | -
Phosphatidylserine decarboxylase (n-C18:1) | proton + phosphatidylserine (dioctadec-11-enoyl, n-C18:1) -> Carbon dioxide + phosphatidylethanolamine (dioctadec-11-enoyl, n-C18:1) | cytosol | 4.1.1.65 | CLM_RS00130 | -
Lysophospholipase L1 (2-acylglycerophosphotidate, n-C18:1) | 1-octadec-11-enoyl-sn-glycerol 3-phosphate + Water -> Glycerol 3-phosphate + proton + octadecenoate (n-C18:1) | cytosol | 3.1.1.5 | CLM_RS02810 | -
anteisopentadecanoyl-glycerol-3-phosphate O-acyltransferase | fa4coa,Anteiso-C15:0 CoA Anteisopentadecanoyl-CoA + Glycerol 3-phosphate + proton -> 1-anteisopentadecanoyl-sn-glycerol 3-phosphate (12-methyl-tetradecanoyl, anteiso-C15) + Coenzyme A | cytosol | 2.3.1.15 | unknown gene and CLM_RS12940 | -
anteisopentadecanoyl-1-acylglycerol-3-phosphate O-acyltransferase | 1-anteisopentadecanoyl-sn-glycerol 3-phosphate (12-methyl-tetradecanoyl, anteiso-C15) + fa4coa,Anteiso-C15:0 CoA Anteisopentadecanoyl-CoA -> Coenzyme A + proton + 1,2-dianteisopentadecanoyl-sn-glycerol 3-phosphate (12-methyl-tetradecanoyl, anteiso-C15) | cytosol | 2.3.1.51 | WP_011987275.1 or CLM_RS02325 or WP_012703864.1 or CLM_RS01200 | -
anteisopentadecanoyl-phosphatidate cytidylyltransferase | CTP + proton + 1,2-dianteisopentadecanoyl-sn-glycerol 3-phosphate (12-methyl-tetradecanoyl, anteiso-C15) -> CDP-1,2-dianteisopentadecanoylglycerol (12-methyl-tetradecanoyl, anteiso-C15) + Diphosphate | cytosol | 2.7.7.41 | WP_012705164.1 or CLM_RS12800 | -
anteisopentadecanoyl-CDPdiacylglycerolsn-glycerol-3-phosphate 3-phosphatidyltransferase | CDP-1,2-dianteisopentadecanoylglycerol (12-methyl-tetradecanoyl, anteiso-C15) + Glycerol 3-phosphate -> CMP + proton + Phosphatidylglycerophosphate (12-methyl-tetradecanoyl, anteiso-C15) | cytosol | 2.7.8.5 | CLM_RS05505 or CLM_RS12675 or WP_003362543.1 | -
anteisopentadecanoyl-Phosphatidylglycerophosphate phosphohydrolase | Water + Phosphatidylglycerophosphate (12-methyl-tetradecanoyl, anteiso-C15) -> Phosphatidylglycerol (12-methyl-tetradecanoyl, anteiso-C15) + hydrogenphosphate | cytosol | 3.1.3.27 | CLM_RS01960 | -
anteisopentadecanoyl-CDPdiacylglycerol-serine O-phosphatidyltransferase | CDP-1,2-dianteisopentadecanoylglycerol (12-methyl-tetradecanoyl, anteiso-C15) + L-serine -> CMP + proton + Phosphatidylserine (12-methyl-tetradecanoyl, anteiso-C15) | cytosol | 2.7.8.8 | CLM_RS01150 or WP_003356316.1 | -
anteisopentadecanoyl-phosphatidylserine decarboxylase | proton + Phosphatidylserine (12-methyl-tetradecanoyl, anteiso-C15) -> Carbon dioxide + Phosphatidylethanolamine (12-methyl-tetradecanoyl, anteiso-C15) | cytosol | 4.1.1.65 | CLM_RS00130 | -
anteisoheptadecanoyl-glycerol-3-phosphate O-acyltransferase | fa12coa,Anteiso-C17:0 CoA Anteisoheptadecanoyl-CoA + Glycerol 3-phosphate -> 1-anteisoheptadecanoyl-sn-glycerol 3-phosphate (14-methyl-hexadecanoyl, anteiso-C17) + Coenzyme A | cytosol | 2.3.1.15 | unknown gene and CLM_RS12940 | -
anteisoheptadecanoyl-1-acylglycerol-3-phosphate O-acyltransferase | 1-anteisoheptadecanoyl-sn-glycerol 3-phosphate (14-methyl-hexadecanoyl, anteiso-C17) + fa12coa,Anteiso-C17:0 CoA Anteisoheptadecanoyl-CoA -> Coenzyme A + 1,2-dianteisoheptadecanoyl-sn-glycerol 3-phosphate (14-methyl-hexadecanoyl, anteiso-C17) | cytosol | 2.3.1.51 | WP_012703864.1 or CLM_RS01200 or CLM_RS02325 or WP_011987275.1 | -
anteisoheptadecanoyl-phosphatidate cytidylyltransferase | CTP + proton + 1,2-dianteisoheptadecanoyl-sn-glycerol 3-phosphate (14-methyl-hexadecanoyl, anteiso-C17) -> CDP-1,2-dianteisoheptadecanoylglycerol (14-methyl-hexadecanoyl, anteiso-C17) + Diphosphate | cytosol | 2.7.7.41 | CLM_RS12800 or WP_012705164.1 | -
anteisoheptadecanoyl-CDPdiacylglycerolsn-glycerol-3-phosphate 3-phosphatidyltransferase | CDP-1,2-dianteisoheptadecanoylglycerol (14-methyl-hexadecanoyl, anteiso-C17) + Glycerol 3-phosphate -> CMP + proton + Phosphatidylglycerophosphate (14-methyl-hexadecanoyl, anteiso-C17) | cytosol | 2.7.8.5 | CLM_RS12675 or CLM_RS05505 or WP_003362543.1 | -
anteisoheptadecanoyl-Phosphatidylglycerophosphate phosphohydrolase | Water + Phosphatidylglycerophosphate (14-methyl-hexadecanoyl, anteiso-C17) -> Phosphatidylglycerol (14-methyl-hexadecanoyl, anteiso-C17) + hydrogenphosphate | cytosol | 3.1.3.27 | CLM_RS01960 | -
anteisoheptadecanoyl-CDPdiacylglycerol-serine O-phosphatidyltransferase | CDP-1,2-dianteisoheptadecanoylglycerol (14-methyl-hexadecanoyl, anteiso-C17) + L-serine -> CMP + proton + Phosphatidylserine (14-methyl-hexadecanoyl, anteiso-C17) | cytosol | 2.7.8.8 | CLM_RS01150 or WP_003356316.1 | -
anteisoheptadecanoyl-phosphatidylserine decarboxylase | proton + Phosphatidylserine (14-methyl-hexadecanoyl, anteiso-C17) -> Carbon dioxide + Phosphatidylethanolamine (14-methyl-hexadecanoyl, anteiso-C17) | cytosol | 4.1.1.65 | CLM_RS00130 | -